One subsystem of Path2Models BMID000000141077, a genome-scale metabolic model of Helicobacter bizzozeronii (strain CIII-1): 4 reactions and 1 gene.
The model assigns no subsystems; reactions are grouped by the KEGG pathway of their KEGG reaction, so a group may be only a fragment of its pathway. Arrows are two-way because the pipeline did not curate directions.

reaction | equation | compartment | EC | gene rule | PMID
Plasmanylcholine 2-acylhydrolase | 1-alkyl-sn-glycero-3-phosphocholine + fatty acid anion <=> 2-acyl-1-alkyl-sn-glycero-3-phosphocholine + H2O | intracellular | 3.1.1.4 | HBZC1_15560 | -
Acyl-CoA:1-alkyl-sn-glycero-3-phosphocholine O-acyltransferase | 1-alkyl-sn-glycero-3-phosphocholine + acyl-CoA <=> CoA + 2-acyl-1-alkyl-sn-glycero-3-phosphocholine | intracellular | 2.3.1.23, 2.3.1.63 | HBZC1_15560 | -
Plasmenylethanolamine 2-acylhydrolase | 1-(alk-1-enyl)-sn-glycero-3-phosphoethanolamine + fatty acid anion <=> 1-(alk-1-enyl)-2-acyl-sn-glycero-3-phosphoethanolamine + H2O | intracellular | 3.1.1.4 | HBZC1_15560 | -
Acyl-CoA:1-alkenylglycerophosphoethanolamine O-acyltransferase | CoA + 1-(alk-1-enyl)-2-acyl-sn-glycero-3-phosphoethanolamine <=> acyl-CoA + 1-(alk-1-enyl)-sn-glycero-3-phosphoethanolamine | intracellular | 2.3.1.121 | HBZC1_15560 | -

Subsystem: Ether lipid metabolism